One subsystem of SRR9219868.asm1 (Gibbons-Lab/2021_microbiome_course_data), a genome-scale metabolic model of an organism or community that the file does not name: 11 reactions and 11 genes.
The model file names no subsystems; reactions are grouped by the subsystem or pathway that their identifiers have in BiGG, VMH, KEGG or MetaCyc, so a group may be only a fragment of its pathway.

1. 5-aminopentanoate:2-oxoglutarate aminotransferase, EC 2.6.1.48
   5-Aminopentanoate + 2-Oxoglutarate <=> L-Glutamate + 5-Oxopentanoate  (cytosol)
   Genes: k141_60_5

2. Glutarate-semialdehyde:NAD+ oxidoreductase, EC 1.2.1.20
   H2O + NAD+ + 5-Oxopentanoate <=> Glutarate + 2 H+ + NADH  (cytosol)
   Genes: k141_222_16 or k141_60_4

3. Glutaryl-CoA synthetase, EC 6.2.1.6
   ATP + CoA + Glutarate => ADP + Glutaryl-CoA mitochondria + Phosphate  (cytosol)
   Genes: k141_139_158

4. Glutaryl CoAdihydrolipoamide S succinyltransferase, EC 2.3.1.61
   S-Glutaryldihydrolipoamide + CoA <=> Dihydrolipoamide + Glutaryl-CoA mitochondria  (cytosol)
   Genes: k141_139_160 or k141_139_161

5. Glutaryl-CoA dehydrogenase (citosol), EC 1.3.8.6, 1.3.99.7
   FAD + Glutaryl-CoA mitochondria + H+ => Crotonoyl-CoA + CO2 + FADH2  (cytosol)
   Genes: k141_260_80

6. Glutarate hydroxylase
   2-Oxoglutarate + Glutarate + O2 => (S)-2-Hydroxyglutarate + CO2 + Succinate  (cytosol)
   Genes: k141_60_2

7. Lysine racemase, EC 5.1.1.5, 5.1.1.9
   L-Lysine <=> D-Lysine  (cytosol)
   Genes: k141_71_20

8. D Amino acid dehydrogenase
   FAD + H2O + D-Lysine => 6-Amino-2-oxohexanoate + FADH2 + Ammonium  (cytosol)
   Genes: k141_21_21

9. D Lysine2 oxoglutarate aminotransferase
   2-Oxoglutarate + D-Lysine <=> 6-Amino-2-oxohexanoate + D-Glutamate  (cytosol)
   Genes: k141_71_19

10. D Lysinepyruvate aminotransferase
   D-Lysine + Pyruvate <=> 6-Amino-2-oxohexanoate + D-Alanine  (cytosol)
   Genes: k141_71_19

11. 2 Oxoadipatelipoamde 2 oxidoreductase decarboxylating and acceptor succinylating, EC 1.2.4.2
   2 Oxoadipate + H+ + Lipoamide => S-Glutaryldihydrolipoamide + CO2  (cytosol)
   Genes: k141_139_160

Subsystem: Lysine metabolism